Pathway: Biosynthesis of various plant secondary metabolites - Pseudoalteromonas sp. Xi13
KEGG pathway pxsi00999
Organism: Pseudoalteromonas sp. Xi13 (Prokaryotes > Bacteria > other Gammaproteobacteria > Pseudoalteromonas)
Projected from a reference pathway through KEGG orthologs, so not all of it need apply to this organism.
Only part of this genome's gene assignments is listed here.
Class: Metabolism > Biosynthesis of other secondary metabolites

Reactions:
- cis-beta-D-Glucosyl-2-hydroxycinnamate => cis-2-Hydroxycinnamate. cis-beta-D-Glucosyl-2-hydroxycinnamate + H2O <=> cis-2-Hydroxycinnamate + D-Glucose (R04998, EC 3.2.1.21). Catalysed by beta-glucosidase: EJ103_09595.
